Pyrimidine metabolism in Gardnerella vaginalis
Subsystem of 2702.185 (emmamglass/bacterialvaginosis_interactions), a genome-scale metabolic model of Gardnerella vaginalis. It holds 34 reactions and 36 genes.
The model file names no subsystems; reactions are grouped by the subsystem or pathway that their identifiers have in BiGG, VMH, KEGG or MetaCyc, so a group may be only a fragment of its pathway.
The model names genes by KEGG entries, such as gvg:HMPREF0421_20757. These are probably homologs, not this organism's own genes.

reaction | equation | compartment | EC | gene rule | PMID
CARBPSYN-RXN | H2CO3 + H2O + 2 ATP + L-Glutamine => Carbamoylphosphate + 2 ADP + Phosphate + L-Glutamate + 2 H+ | cytosol | 6.3.5.5 | gvg:HMPREF0421_20757 or gvg:HMPREF0421_20758 | -
ASPCARBTRANS-RXN | L-Aspartate + Carbamoylphosphate => Phosphate + H+ + N-Carbamoyl-L-aspartate | cytosol | 2.1.3.2 | gvg:HMPREF0421_20748 | -
Dihydroorotase | N-Carbamoyl-L-aspartate + H+ <=> H2O + S-Dihydroorotate | cytosol | 3.5.2.3 | sdi:SDIMI_v3c05050 or gvg:HMPREF0421_20749 | -
(S)-dihydroorotate:quinone oxidoreductase | S-Dihydroorotate + Chinone <=> Orotate + Quinol | cytosol | 1.3.5.2 | bla:BLA_0559 or gvg:HMPREF0421_20395 | -
(S)-Dihydroorotate:Nad+ Oxidoreductase | NAD + S-Dihydroorotate <=> NADH + H+ + Orotate | cytosol | 1.3.1.14, 1.3.3.2 | tsu:Tresu_2513 or gvg:HMPREF0421_20752 | -
OPRT | Orotidylic acid + PPi + H+ <=> PRPP + Orotate | cytosol | 2.4.2.10 | bla:BLA_0674 or gva:HMPREF0424_0921 | -
UMP diphosphorylase | Uracil + PRPP => PPi + H+ + UMP | cytosol | 2.4.2.9 | gvg:HMPREF0421_20089 | -
Rxnqt-4150 | H2O + UMP => Phosphate + Uridine | cytosol | 3.1.3.5 | bih:BIP78_1623 | -
Uridine:Phosphate Alpha-D-Ribosyltransferase | Uridine + Phosphate <=> Uracil + Ribose 1-phosphate | cytosol | 2.4.2.2, 2.4.2.3 | psyt:DSAG12_03462 | -
5,6-Dihydrouracil:NAD+ oxidoreductase | Hydrouracil + NAD <=> Uracil + NADH + H+ | cytosol | 1.3.1.1 | xba:C7S18_03365 | -
deoxyuridine:orthophosphate 2-deoxy-D-ribosyltransferase | Deoxyuridine + Phosphate <=> deoxyribose-1-phosphate + Uracil | cytosol | 2.4.2.1, 2.4.2.23, 2.4.2.3 | psyt:DSAG12_03462 | -
dUTP:uridine 5'-phosphotransferase | Uridine + dUTP <=> H+ + UMP + dUDP | cytosol | 2.7.1.48 | - | -
Ump Kinase | ATP + H+ + UMP <=> ADP + UDP | cytosol | 2.7.4.14, 2.7.4.22, 2.7.4.4 | ske:Sked_19860 or gvg:HMPREF0421_20809 | -
2'-Deoxyuridine 5'-diphosphate:oxidized-thioredoxin | trdrd + UDP <=> dUDP + trdox + H2O | cytosol | 1.17.4.1 | mev:Metev_0772 or gvh:HMPREF9231_0189 or gva:HMPREF0424_0176 or jpo:G7058_09485 | -
ATP:dUMP phosphotransferase | ATP + H+ + dUMP <=> ADP + dUDP | cytosol | 2.7.4.4, 2.7.4.9 | gvh:HMPREF9231_1283 | -
2'-Deoxycytidine diphosphate:oxidized-thioredoxin 2'-oxidoreductase | CDP + trdrd <=> dCDP + H2O + trdox | cytosol | 1.17.4.1 | mev:Metev_0772 or gvh:HMPREF9231_0189 or gva:HMPREF0424_0176 or jpo:G7058_09485 | -
Cytidylate Kinase | ATP + H+ + dCMP <=> ADP + dCDP | cytosol | 2.7.4.14, 2.7.4.25 | ske:Sked_19860 | -
Thioredoxin Reductase (Nadph) | NADPH + H+ + trdox <=> NADP + trdrd | cytosol | 1.6.4.5, 1.8.1.9 | psyh:D0S48_18060 or gvg:HMPREF0421_20118 or mhad:B586_13235 or cmr:Cycma_1744 | -
5,6-Dihydrothymine:NAD+ oxidoreductase | Dihydrothymine + NAD <=> Thymine + NADH + H+ | cytosol | 1.3.1.1 | xba:C7S18_03365 | -
ODCase | H+ + Orotidylic acid => CO2 + UMP | cytosol | 4.1.1.23 | gvg:HMPREF0421_20759 or gvg:HMPREF0421_20750 | -
Cytidine-5'-Monophosphate Phosphoribohydrolase | H2O + CMP <=> Cytosine + alpha-D-Ribose 5-phosphate | cytosol | 3.2.2.10 | prag:EKN56_03970 | -
ATP:pseudouridine 5'-phosphotransferase | Pseudouridine + ATP <=> Pseudouridine 5'-phosphate + ADP + H+ | cytosol | 2.7.1.83 | gvg:HMPREF0421_21148 | -
5'-Nucleotidase (Dcmp) | dCMP + H2O => Deoxycytidine + Phosphate | cytosol | 3.1.3.-, 3.1.3.5 | bih:BIP78_1623 | -
Cytidine-5'-Monophosphate Phosphohydrolase | H2O + CMP => Cytidine + Phosphate | cytosol | 3.1.3.5, 3.1.3.91 | bih:BIP78_1623 | -
Cytidylate Kinase | ATP + CMP + H+ <=> ADP + CDP | cytosol | 2.7.4.14, 2.7.4.25 | ske:Sked_19860 | -
Dctp Deaminase | dCTP + H2O + H+ <=> NH3 + dUTP | cytosol | 3.5.4.13 | gvh:HMPREF9231_0072 | -
Dutp Pyrophosphatase | dUTP + H2O => PPi + 2 H+ + dUMP | cytosol | 3.6.1.19, 3.6.1.23 | gvh:HMPREF9231_1158 or gvg:HMPREF0421_20624 or cst:CLOST_0588 | -
5,10-Methylenetetrahydrofolate:dUMP C-methyltransferase | 5-10-Methylenetetrahydrofolate + dUMP => dTMP + Dihydrofolate | cytosol | 2.1.1.45 | gvg:HMPREF0421_20547 | -
Thymidylate Kinase | ATP + H+ + dTMP <=> dTDP + ADP | cytosol | 2.7.4.12, 2.7.4.13, 2.7.4.9 | gvh:HMPREF9231_1283 | -
5'-nucleotidase (dTMP) | H2O + dTMP => Thymidine + Phosphate | cytosol | 3.1.3.35, 3.1.3.5 | bih:BIP78_1623 | -
5'-Nucleotidase (Dump) | H2O + dUMP => Phosphate + Deoxyuridine | cytosol | 3.1.3.5 | bih:BIP78_1623 | -
CTP synthase | H2O + ATP + L-Glutamine + UTP => ADP + Phosphate + L-Glutamate + CTP + 2 H+ | cytosol | 6.3.4.2 | gvg:HMPREF0421_21084 | -
CTP aminohydrolase | H2O + CTP + H+ <=> NH3 + UTP | cytosol | 3.5.4.13 | gvh:HMPREF9231_0072 | -
Utp:Ammonia Ligase (Adp-Forming) | ATP + NH3 + UTP => ADP + Phosphate + CTP + 2 H+ | cytosol | 6.3.4.2 | gvg:HMPREF0421_21084 | -